One subsystem of 174.80 (emmamglass/PATHGENN), a genome-scale metabolic model of Leptospira borgpetersenii: 16 reactions and 25 genes.
The model file names no subsystems; reactions are grouped by the subsystem or pathway that their identifiers have in BiGG, VMH, KEGG or MetaCyc, so a group may be only a fragment of its pathway.
Identifiers like lyj:FKV23_08795 are KEGG genes, often of other species, which seem to stand in for this genome's matching genes.

- KDO + CTP -> CMP-KDO + PPi + H+ in the cytosol. CTP:3-deoxy-D-manno-octulosonate cytidylyltransferase (EC 2.7.7.38), encoded by lyj:FKV23_08795 or lkm:EFP84_18050 or lbj:LBJ_0338.
- KDO-lipid IV(A) + CMP-KDO <-> kdo2-lipid iva + CMP + H+ in the cytosol. Cmp-3-Deoxy-D-Manno-Oct-2-Ulosonate:(Kdo)-Lipid Iva 3-Deoxy-D-Manno-Oct-2-Ulosonate Transferase (EC 2.4.99.13), encoded by lkm:EFP84_04400 or hhl:Halha_2401 or abg:Asbog_01676 or lbj:LBJ_0976.
- Dodecanoyl-ACP + kdo2-lipid iva <-> Lauroyl-KDO2-lipid IV(A) + ACP in the cytosol. LAUROYLACYLTRAN-RXN (EC 2.3.1.-, 2.3.1.241), encoded by lbj:LBJ_0231.
- UDP-2,3-bis(3-hydroxytetradecanoyl)glucosamine + ACP <-> UDP-3-O-(beta-hydroxymyristoyl)-D-glucosamine + HMA in the cytosol. (3R)-3-Hydroxymyristoyl-[Acyl-Carrier Protein]:Udp-3-O-[(3R)-3-Hydroxymyristoyl]-Alpha-D-Glucosamine N-Acetyltransferase (EC 2.3.1.191), encoded by lbj:LBJ_0445 or lbj:LBJ_2996.
- UDP-3-O-(beta-hydroxymyristoyl)-N-acetylglucosamine + H2O <-> UDP-3-O-(beta-hydroxymyristoyl)-D-glucosamine + Acetate in the cytosol. LpxC deacetylase (EC 3.5.1.108), encoded by brm:Bmur_0931 or lbj:LBJ_1315.
- UDP-N-acetylglucosamine + H+ + HMA <-> UDP-3-O-(beta-hydroxymyristoyl)-N-acetylglucosamine + ACP in the cytosol. (R)-3-Hydroxytetradecanoly-[Acyl-Carrier-Protein]:Udp-N-Acetyl-Glucosamine 3-O-(3-Hydroxytetradecanoyl)Transferase (EC 2.3.1.129), encoded by lbj:LBJ_0408.
- CMP-KDO + Lipid IV(A) <-> KDO-lipid IV(A) + CMP + H+ in the cytosol. Cmp-3-Deoxy-D-Manno-Oct-2-Ulosonate:Lipid Iva 3-Deoxy-D-Manno-Oct-2-Ulosonate Transferase (EC 2.4.99.12), encoded by lkm:EFP84_04400 or hhl:Halha_2401 or abg:Asbog_01676 or lbj:LBJ_0976.
- D-Glycero-D-manno-heptose1-phosphate + ATP -> ADP-D-glycero-D-manno-heptose + PPi in the cytosol. D-glycero-D-manno-hepose 1-phosphate adenyltransferase (EC 2.7.7.70), encoded by lbj:LBJ_1452 or lmay:DPV73_14880 or synk:KR100_01405.
- ADP-D-glycero-D-manno-heptose <-> ADP-L-glycero-D-manno-heptose in the cytosol. ADP-D-glycero-D-manno-heptose 6-epimerase (EC 5.1.3.20), encoded by lbj:LBJ_1298.
- H2O + Phosphoenolpyruvate + D-Arabinose5-phosphate -> 3-Deoxy-D-manno-octulosonate8-phosphate + Phosphate in the cytosol. 2-Dehydro-3-deoxy-D-octonate-8-phosphate (EC 2.5.1.55, 4.1.2.16), encoded by lbj:LBJ_1450.
- Sedoheptulose7-phosphate <-> D-Glycero-D-manno-heptose7-phosphate in the cytosol. sedoheptulose 7-phosphate isomerase (EC 5.3.1.28), encoded by lbj:LBJ_1916 or lil:LA_1579.
- ATP + D-Glycero-D-manno-heptose7-phosphate <-> D-Glycero-D-manno-heptose1-7-bisphosphate + ADP + H+ in the cytosol. D-glycero-D-manno-heptose 7-phosphate kinase (EC 2.7.1.167), encoded by lmay:DPV73_14880 or synk:KR100_01405.
- Sedoheptulose7-phosphate <-> (5R)-5-[(1R)-1-hydroxy-2-(phosphonatooxy)ethyl]-alpha-D-lyxopyranose in the cytosol. D-glycero-alpha-D-manno-heptose 7-phosphate aldose-ketose-isomerase (EC 5.3.1.28), encoded by lbj:LBJ_1916 or lil:LA_1579.
- H2O + UDP-2,3-bis(3-hydroxytetradecanoyl)glucosamine -> 2 H+ + UMP + Lipid X in the cytosol. Udp-2,3-Diacylglucosamine Pyrophosphatase (EC 3.6.1.54), encoded by ant:Arnit_0892.
- Lipid X + UDP-2,3-bis(3-hydroxytetradecanoyl)glucosamine <-> Lipid A disaccharide + UDP in the cytosol. Udp-2,3-Bis(3-Hydroxytetradecanoyl)Glucosamine:2,3-Bis-(3-Hydroxytetradecanoyl)-Alpha-D-Glucosaminyl-1-Phosphate 2,3-Bis(3-Hydroxytetradecanoyl)-Glucosaminyltransferase (EC 2.4.1.182), encoded by lbj:LBJ_2279 or hmc:HYPMC_2860.
- ATP + Lipid A disaccharide <-> ADP + H+ + Lipid IV(A) in the cytosol. Lipid-A 4'-Kinase (EC 2.7.1.130), encoded by lbj:LBJ_2673 or paeu:BN889_03330.

Subsystem: Lipopolysaccharide biosynthesis